A KEGG organism pathway
Organism: Escherichia coli O104:H4 2009EL-2071 (EAEC) (Prokaryotes > Bacteria > Enterobacteria > Escherichia)
The steps and any description are KEGG's general ones. This genome's genes are matched to them by orthology.

## Reaction sequence 1
1. D-Glyceraldehyde 3-phosphate + Pyruvate <=> 1-Deoxy-D-xylulose 5-phosphate. Pyruvate + D-Glyceraldehyde 3-phosphate <=> 1-Deoxy-D-xylulose 5-phosphate + CO2 (R05636, EC 2.2.1.7). Catalysed by 1-deoxy-D-xylulose-5-phosphate synthase: O3O_05890.
2. 1-Deoxy-D-xylulose 5-phosphate => 2-C-Methyl-D-erythritol 4-phosphate. 2-C-Methyl-D-erythritol 4-phosphate + NADP+ <=> 1-Deoxy-D-xylulose 5-phosphate + NADPH + H+ (R05688, EC 1.1.1.267). Catalysed by 1-deoxy-D-xylulose-5-phosphate reductoisomerase: O3O_04675.
3. 2-C-Methyl-D-erythritol 4-phosphate => 4-(Cytidine 5'-diphospho)-2-C-methyl-D-erythritol. 2-C-Methyl-D-erythritol 4-phosphate + CTP <=> 4-(Cytidine 5'-diphospho)-2-C-methyl-D-erythritol + Diphosphate (R05633, EC 2.7.7.60). Catalysed by 2-C-methyl-D-erythritol 4-phosphate cytidylyltransferase: ispD (O3O_19855).
4. 4-(Cytidine 5'-diphospho)-2-C-methyl-D-erythritol => 2-Phospho-4-(cytidine 5'-diphospho)-2-C-methyl-D-erythritol. 4-(Cytidine 5'-diphospho)-2-C-methyl-D-erythritol + ATP <=> 2-Phospho-4-(cytidine 5'-diphospho)-2-C-methyl-D-erythritol + ADP (R05634, EC 2.7.1.148). Catalysed by 4-diphosphocytidyl-2-C-methyl-D-erythritol kinase: ipk (O3O_11005).
5. 2-Phospho-4-(cytidine 5'-diphospho)-2-C-methyl-D-erythritol => 2-C-Methyl-D-erythritol 2,4-cyclodiphosphate. 2-Phospho-4-(cytidine 5'-diphospho)-2-C-methyl-D-erythritol <=> 2-C-Methyl-D-erythritol 2,4-cyclodiphosphate + CMP (R05637, EC 4.6.1.12). Catalysed by 2-C-methyl-D-erythritol 2,4-cyclodiphosphate synthase: ispF (O3O_19850).
6. 2-C-Methyl-D-erythritol 2,4-cyclodiphosphate => 1-Hydroxy-2-methyl-2-butenyl 4-diphosphate. 2-C-Methyl-D-erythritol 2,4-cyclodiphosphate + 2 Reduced ferredoxin <=> 1-Hydroxy-2-methyl-2-butenyl 4-diphosphate + H2O + 2 Oxidized ferredoxin (R08689, EC 1.17.7.1). Catalysed by (E)-4-hydroxy-3-methylbut-2-enyl-diphosphate synthase: ispG (O3O_18810). Alternatively: 1-Hydroxy-2-methyl-2-butenyl 4-diphosphate + H2O + Oxidized flavodoxin <=> 2-C-Methyl-D-erythritol 2,4-cyclodiphosphate + Reduced flavodoxin (R10859, EC 1.17.7.3). Catalysed by (E)-4-hydroxy-3-methylbut-2-enyl-diphosphate synthase: ispG.
7. 1-Hydroxy-2-methyl-2-butenyl 4-diphosphate => Isopentenyl diphosphate. 1-Hydroxy-2-methyl-2-butenyl 4-diphosphate + 2 Reduced ferredoxin + 2 H+ <=> Isopentenyl diphosphate + 2 Oxidized ferredoxin + H2O (R05884, EC 1.17.7.4). Catalysed by 4-hydroxy-3-methylbut-2-en-1-yl diphosphate reductase: ispH (O3O_03980).
8. Isopentenyl diphosphate <=> Dimethylallyl diphosphate (R01123, EC 5.3.3.2). Catalysed by isopentenyl-diphosphate Delta-isomerase: O3O_20625.

## Reaction sequence 2 (genes listed for only part of it)
1. Dimethylallyl diphosphate + Isopentenyl diphosphate => Geranyl diphosphate. Dimethylallyl diphosphate + Isopentenyl diphosphate <=> Diphosphate + Geranyl diphosphate (R01658, EC 2.5.1.1). Catalysed by farnesyl diphosphate synthase: O3O_05895.
2. Geranyl diphosphate + Isopentenyl diphosphate => trans,trans-Farnesyl diphosphate. Geranyl diphosphate + Isopentenyl diphosphate <=> Diphosphate + trans,trans-Farnesyl diphosphate (R02003, EC 2.5.1.10). Catalysed by farnesyl diphosphate synthase: O3O_05895.
3. trans,trans-Farnesyl diphosphate + Isopentenyl diphosphate => Geranylgeranyl diphosphate. Reaction R02061. No gene is listed for this step.

## Further reactions
* Acetyl-CoA <=> Acetoacetyl-CoA. 2 Acetyl-CoA <=> CoA + Acetoacetyl-CoA (R00238, EC 2.3.1.9). Catalysed by acetyl-CoA C-acetyltransferase: O3O_20360.
* trans-Anhydromevalonate 5-phosphate => Isopentenyl phosphate. trans-Anhydromevalonate 5-phosphate <=> Isopentenyl phosphate + CO2 (R12895, EC 4.1.1.126). Catalysed by flavin prenyltransferase: O3O_17695, O3O_19810.
* 1-Hydroxy-2-methyl-2-butenyl 4-diphosphate => Dimethylallyl diphosphate. Dimethylallyl diphosphate + 2 Oxidized ferredoxin + H2O <=> 1-Hydroxy-2-methyl-2-butenyl 4-diphosphate + 2 Reduced ferredoxin + 2 H+ (R08210, EC 1.17.7.4). Catalysed by 4-hydroxy-3-methylbut-2-en-1-yl diphosphate reductase: ispH.
* trans,trans-Farnesyl diphosphate => di-trans,poly-cis-Undecaprenyl diphosphate. trans,trans-Farnesyl diphosphate + 8 Isopentenyl diphosphate <=> di-trans,poly-cis-Undecaprenyl diphosphate + 8 Diphosphate (R06447, EC 2.5.1.31). Catalysed by undecaprenyl diphosphate synthase: O3O_04680.
* trans,trans-Farnesyl diphosphate => all-trans-Octaprenyl diphosphate. trans,trans-Farnesyl diphosphate + 5 Isopentenyl diphosphate <=> all-trans-Octaprenyl diphosphate + 5 Diphosphate (R09248, EC 2.5.1.90). Catalysed by octaprenyl-diphosphate synthase: O3O_22640.

## Compounds on the reference map, across all species
Pyruvate; Acetyl-CoA; D-Glyceraldehyde 3-phosphate; Isopentenyl diphosphate; Dimethylallyl diphosphate; Acetoacetyl-CoA; Geranyl diphosphate; Geranylgeranyl diphosphate; (S)-3-Hydroxy-3-methylglutaryl-CoA; (R)-Mevalonate; trans,trans-Farnesyl diphosphate; (R)-5-Phosphomevalonate; (2E,6E)-Farnesol; (R)-5-Diphosphomevalonate; all-trans-Hexaprenyl diphosphate; cis-1,4-Polyisoprene; 2-trans,6-trans-Farnesal; all-trans-Nonaprenyl diphosphate; all-trans-Octaprenyl diphosphate; all-trans-Heptaprenyl diphosphate; Protein C-terminal S-farnesyl-L-cysteine; di-trans,poly-cis-Undecaprenyl diphosphate; Protein C-terminal S-farnesyl-L-cysteine methyl ester; Phytyl diphosphate; ditrans,polycis-Polyprenyl diphosphate; Polyprenol; 2-C-Methyl-D-erythritol 4-phosphate; 4-(Cytidine 5'-diphospho)-2-C-methyl-D-erythritol; 2-Phospho-4-(cytidine 5'-diphospho)-2-C-methyl-D-erythritol; 1-Deoxy-D-xylulose 5-phosphate; 2-C-Methyl-D-erythritol 2,4-cyclodiphosphate; 1-Hydroxy-2-methyl-2-butenyl 4-diphosphate; Isoprene; 2-cis,6-trans-Farnesyl diphosphate; all-trans-Decaprenyl diphosphate; trans,octacis-Decaprenyl diphosphate; Farnesylcysteine; 2-cis,6-cis-Farnesyl diphosphate; tritrans,heptacis-Undecaprenyl diphosphate; trans,polycis-Polyprenyl diphosphate; S-Farnesyl protein; trans,trans-Farnesyl phosphate; Isopentenyl phosphate; (R)-Mevalonate 3-phosphate; (R)-Mevalonate 3,5-bisphosphate; trans-Anhydromevalonate 5-phosphate

Name of this pathway: Terpenoid backbone biosynthesis - Escherichia coli O104:H4 2009EL-2071 (EAEC)
KEGG pathway eso00900
Class: Metabolism > Metabolism of terpenoids and polyketides

Terpenoids, also known as isoprenoids, are a large class of natural products consisting of isoprene (C5) units. There are two biosynthetic pathways, the mevalonate pathway and the non-mevalonate pathway or the MEP/DOXP pathway, for the terpenoid building blocks: isopentenyl diphosphate (IPP) and dimethylallyl diphosphate (DMAPP). The action of prenyltransferases then generates higher-order building blocks: geranyl diphosphate (GPP), farsenyl diphosphate (FPP), and geranylgeranyl diphosphate (GGPP), which are the precursors of monoterpenoids (C10), sesquiterpenoids (C15), and diterpenoids (C20), respectively. Condensation of these building blocks gives rise to the precursors of sterols (C30) and carotenoids (C40). The MEP/DOXP pathway is absent in higher animals and fungi, but in green plants the MEP/DOXP and mevalonate pathways co-exist in separate cellular compartments. The MEP/DOXP pathway, operating in the plastids, is responsible for the formation of essential oil monoterpenes and linalyl acetate, some sesquiterpenes, diterpenes, and carotenoids and phytol. The mevalonate pathway, operating in the cytosol, gives rise to triterpenes, sterols, and most sesquiterpenes.

## Modules complete in this genome
* C10-C20 isoprenoid biosynthesis, bacteria (M00364)
* C5 isoprenoid biosynthesis, non-mevalonate pathway (M00096)

## Related pathways
* Glycolysis / Gluconeogenesis; Ubiquinone and other terpenoid-quinone biosynthesis; Cysteine and methionine metabolism
